Path2Models BMID000000140384: Phenylpropanoid biosynthesis
Organism: Mycobacterium africanum (strain GM041182)
3 reactions and 1 gene.
The model assigns no subsystems; reactions are grouped by the KEGG pathway of their KEGG reaction, so a group may be only a fragment of its pathway. Arrows are two-way because the pipeline did not curate directions.

- 4-hydroxycinnamyl alcohol ⇌ p-hydroxyphenyl lignin in the intracellular. Donor:hydrogen-peroxide oxidoreductase (EC 1.11.1.21, 1.11.1.7), encoded by MAF_19310.
- coniferol ⇌ guaiacyl lignin in the intracellular. Donor:hydrogen-peroxide oxidoreductase (EC 1.11.1.21, 1.11.1.7), encoded by MAF_19310.
- sinapyl alcohol ⇌ syringal lignin in the intracellular. Donor:hydrogen-peroxide oxidoreductase (EC 1.11.1.21, 1.11.1.7), encoded by MAF_19310.